NAD metabolism in Escherichia coli KTE23
Subsystem of AGORA2 Escherichia coli KTE23, a genome-scale metabolic model of Escherichia coli KTE23, version 2.01. It holds 20 reactions and 30 genes.

1. L-aspartate oxidase (ASPO1), EC 1.4.3.16
   L-aspartate + H2O + O2 → Hydrogen peroxide + Ammonium + Oxaloacetate  (cytosol)
   Genes: WP_001094476.1 or WEE_RS07920

2. L-aspartate oxidase (ASPO5), EC 1.4.3.16
   L-aspartate + Fumarate → H+ + Iminoaspartate + Succinate  (cytosol)

3. quinolinate synthase (QULNS), EC 4.1.99.-
   Dihydroxyacetone phosphate + Iminoaspartate → 2 H2O + phosphate + quinolinate(2-)  (cytosol)
   Genes: 1169342.3.1201.peg

4. Nicotinate-Nucleotide Diphosphorylase (Carboxylating) (NNDPR), EC 2.4.2.19
   2 H+ + 5-Phospho-alpha-D-ribose 1-diphosphate + quinolinate(2-) → CO2 + Nicotinate D-ribonucleotide + Diphosphate  (cytosol)
   Genes: 1169342.3.564.peg

5. Nicotinate-Nucleotide Adenylyltransferase (NNATr), EC 2.7.7.1, 2.7.7.18
   ATP + H+ + Nicotinate D-ribonucleotide → Deamino-NAD+ + Diphosphate  (cytosol)
   Genes: 1169342.3.1108_4.peg

6. NAD synthase (nh3) (NADS1), EC 6.3.1.5, 6.3.5.1
   ATP + Deamino-NAD+ + Ammonium → AMP + H+ + NAD+ + Diphosphate  (cytosol)
   Genes: 1169342.3.2188.peg

7. NAD Synthase (Glutamine-Hydrolysing) (NADS2), EC 6.3.5.1
   ATP + Deamino-NAD+ + L-glutamine + H2O → AMP + L-glutamate + H+ + NAD+ + Diphosphate  (cytosol)
   Genes: WP_001525402.1

8. Nicotinate-nucleotide dimethylbenzimidazole phosphoribosyltransferase (NNDMBRT), EC 2.4.2.21
   5,6-Dimethylbenzimidazole + Nicotinate D-ribonucleotide → N1-(5-Phospho-alpha-D-ribosyl)-5,6-dimethylbenzimidazole + H+ + Nicotinate  (cytosol)
   Genes: WP_001524954.1 or WEE_RS10865

9. NAPRTase (NAPRT), EC 2.4.2.11
   H+ + Nicotinate + 5-Phospho-alpha-D-ribose 1-diphosphate → Nicotinate D-ribonucleotide + Diphosphate  (cytosol)
   Genes: WP_001298298.1 or WEE_RS15850

10. Nicotinate D-Ribonucleotide Phosphohydrolase (NT5C), EC 3.1.3.-, 3.1.3.5
   H2O + Nicotinate D-ribonucleotide → Nicotinate D-ribonucleoside + phosphate  (cytosol)
   Genes: WEE_RS00825 or WEE_RS18030

11. nucleotide phosphatase (NP1_r), EC 2.4.2.1
   H+ + Nicotinate + alpha-D-Ribose 1-phosphate ⇌ Nicotinate D-ribonucleoside + phosphate  (cytosol)
   Genes: WEE_RS20630 or (WP_000283878.1 or WP_000224879.1)

12. L-aspartate oxidase (ASPO6), EC 1.4.3.16
   L-aspartate + O2 → Hydrogen peroxide + H+ + Iminoaspartate  (cytosol)
   Genes: 1169342.3.3088.peg

13. NAD Kinase (NADK), EC 2.7.1.23
   ATP + NAD+ → ADP + H+ + NADP+  (cytosol)
   Genes: WEE_RS07715

14. NAD kinase (dTTP) (NADK2), EC 2.7.1.23
   dTTP + NAD+ → dTDP + H+ + NADP+  (cytosol)
   Genes: WEE_RS07715

15. NADP phosphatase (NADPPPS), EC 3.1.3.-, 3.1.3.1, 3.1.3.2
   H2O + NADP+ → NAD+ + phosphate  (cytosol)
   Genes: WP_001524854.1

16. nicotinamide-nucleotide adenylyltransferase (NMNAT), EC 2.7.7.1, 2.7.7.18
   ATP + H+ + NMN → NAD+ + Diphosphate  (cytosol)
   Genes: (WEE_RS22380 or WEE_RS20600) or WP_001523669.1 or WEE_RS17410

17. NMN phosphatase (NMNPH), EC 3.1.3.2
   ADP + H+ + NMN → ATP + N-Ribosylnicotinamide  (cytosol)
   Genes: (WEE_RS22380 or WEE_RS20600) or WEE_RS20425

18. Purine-Nucleoside Phosphorylase (PNP), EC 2.4.2.-, 2.4.2.1
   phosphate + N-Ribosylnicotinamide ⇌ H+ + Nicotinamide + alpha-D-Ribose 1-phosphate  (cytosol)
   Genes: WEE_RS20630 or (WP_000224879.1 or WP_000283878.1)

19. nicotinamidase (NNAM), EC 3.5.1.19
   H2O + Nicotinamide → Nicotinate + Ammonium  (cytosol)
   Genes: WEE_RS12160

20. NAD(P) transhydrogenase (B-specific) (THD1), EC 1.6.1.1
   NAD+ + NADPH ⇌ NADH + NADP+  (cytosol)
   Genes: (WEE_RS00720 or WP_001120810.1) or WEE_RS12965 or (WEE_RS12970 or WP_000014031.1)

Genes: WP_001094476.1, WEE_RS07920, 1169342.3.3088.peg, WEE_RS07715, WP_001524854.1, 1169342.3.2188.peg, WP_001525402.1, WP_001298298.1, WEE_RS15850, WEE_RS22380, WEE_RS20600, WP_001523669.1, WEE_RS17410, WEE_RS20425, WEE_RS12160, 1169342.3.1108_4.peg, WP_001524954.1, WEE_RS10865, 1169342.3.564.peg, WEE_RS20630, WP_000283878.1, WP_000224879.1, WEE_RS00825, WEE_RS18030, 1169342.3.1201.peg, WEE_RS00720, WP_001120810.1, WEE_RS12965, WEE_RS12970, WP_000014031.1